Arginine and proline metabolism in an organism or community that the file does not name
Subsystem of 1338_or_mb1_mdr_rdr_dp_mb2_lib_bz_fix (JorgeAEP/JorgeEspejel_MasterThesis), a genome-scale metabolic model of an organism or community that the file does not name. It holds 32 reactions and 29 genes.
The model file names no subsystems; reactions are grouped by the subsystem or pathway that their identifiers have in BiGG, VMH, KEGG or MetaCyc, so a group may be only a fragment of its pathway.

reaction | equation | compartment | EC | gene rule | PMID
Acetylglutamate kinase | N-Acetyl-L-glutamate + ATP -> N-Acetyl-L-glutamyl 5-phosphate + ADP | cytosol | 2.7.2.8 | JHFHOD_04415 | -
N-acetyl-g-glutamyl-phosphate reductase | N-Acetyl-L-glutamate 5-semialdehyde + NADP+ + Phosphate <-> N-Acetyl-L-glutamyl 5-phosphate + H+ + NADPH | cytosol | 1.2.1.38 | JHFHOD_04412 | -
Acetylornithine deacetylase | N2-Acetyl-L-ornithine + H2O -> Acetate + Ornithine | cytosol | 3.5.1.14, 3.5.1.16 | JHFHOD_03664 or JHFHOD_04416 or JHFHOD_05541 | -
Ornithine carbamoyltransferase | Carbamoyl phosphate + Ornithine <-> L-Citrulline + H+ + Phosphate | cytosol | 2.1.3.3 | JHFHOD_04414 | -
Argininosuccinate synthase | L-Aspartate + ATP + L-Citrulline -> AMP + N(omega)-(L-Arginino)succinate + H+ + Diphosphate | cytosol | 6.3.4.5 | JHFHOD_04411 or JHFHOD_04417 | -
Argininosuccinate lyase | N(omega)-(L-Arginino)succinate <-> L-Arginine + Fumarate | cytosol | 4.3.2.1 | JHFHOD_04417 | -
Arginine decarboxylase | L-Arginine + H+ -> Agmatine + CO2 | cytosol | 4.1.1.19 | JHFHOD_04752 | -
Agmatinase | Agmatine + H2O -> Putrescine + Urea | cytosol | 3.5.3.11 | JHFHOD_00451 or JHFHOD_02471 | -
Putrescine acetyltransferase | Acetyl-CoA + Putrescine -> N Acetylputrescine + CoA + H+ | cytosol | 2.3.1.57 | JHFHOD_04007 | -
N acetylputrescine oxygen oxireductase  deaminating | N Acetylputrescine + H2O + O2 -> Hydrogen peroxide + N4 Acetylaminobutanal + Ammonium | cytosol | 1.4.3.4 | - | -
N4 AcetylaminobutanalNAD oxidoreductase | H2O + N4 Acetylaminobutanal + NAD+ -> 4 Acetamidobutanoate + 2 H+ + NADH | cytosol | 1.2.1.3 | JHFHOD_00125 or JHFHOD_00225 or JHFHOD_02614 | -
Putrescine Transaminase | 2-Oxoglutarate + Putrescine -> 4-Aminobutanal + L-Glutamate | cytosol | 2.6.1.29, 2.6.1.82 | JHFHOD_03244 | -
Aminobutyraldehyde dehydrogenase | 4-Aminobutanal + H2O + NAD+ -> 4-Aminobutanoate + 2 H+ + NADH | cytosol | 1.2.1.-, 1.2.1.19, 1.2.1.3 | JHFHOD_00225 or JHFHOD_02614 or JHFHOD_03220 | -
4-aminobutyrate transaminase | 4-Aminobutanoate + 2-Oxoglutarate -> L-Glutamate + Succinic semialdehyde | cytosol | 2.6.1.19 | JHFHOD_05015 | -
Acetylornithine transaminase | N2-Acetyl-L-ornithine + 2-Oxoglutarate <-> N-Acetyl-L-glutamate 5-semialdehyde + L-Glutamate | cytosol | 2.6.1.11 | JHFHOD_03244 or JHFHOD_04413 | -
N-acetylornithine deacetylase | N-Acetyl-L-glutamate 5-semialdehyde + H2O -> Acetate + L-Glutamate 5-semialdehyde | cytosol | - | JHFHOD_04416 | -
L-glutamate 5-semialdehyde dehydratase (spontaneous) | L-Glutamate 5-semialdehyde -> 1-Pyrroline-5-carboxylate + H2O + H+ | cytosol | - | none (spontaneous) | -
1-pyrroline-5-carboxylate dehydrogenase | 1-Pyrroline-5-carboxylate + 2 H2O + NAD+ -> L-Glutamate + H+ + NADH | cytosol | 1.2.1.88, 1.5.1.12 | JHFHOD_00553 or JHFHOD_02614 | -
Glutamate 5-kinase | ATP + L-Glutamate -> ADP + L-Glutamate 5-phosphate | cytosol | 2.7.2.11 | JHFHOD_04197 | -
Glutamate-5-semialdehyde dehydrogenase | L-Glutamate 5-phosphate + H+ + NADPH -> L-Glutamate 5-semialdehyde + NADP+ + Phosphate | cytosol | 1.2.1.41 | JHFHOD_04198 | -
Ornithine transaminase | 2-Oxoglutarate + Ornithine <-> L-Glutamate 5-semialdehyde + L-Glutamate | cytosol | 2.6.1.13 | JHFHOD_03244 | -
Pyrroline-5-carboxylate reductase | 1-Pyrroline-5-carboxylate + 2 H+ + NADPH -> NADP+ + L-Proline | cytosol | 1.5.1.2 | JHFHOD_03047 | -
Proline dehydrogenase | FAD + L-Proline -> 1-Pyrroline-5-carboxylate + FADH2 + H+ | cytosol | 1.5.-.-, 1.5.99.8 | JHFHOD_02614 | -
Pyrroline-5-carboxylate reductase(nadh) | 1-Pyrroline-5-carboxylate + 2 H+ + NADH -> NAD+ + L-Proline | cytosol | 1.5.1.2, 1.5.99.8 | JHFHOD_03047 | -
PROR | L-Proline <-> D-Proline | cytosol | - | JHFHOD_00644 | -
Succinate-semialdehyde dehydrogenase (NAD) | H2O + NAD+ + Succinic semialdehyde -> 2 H+ + NADH + Succinate | cytosol | 1.2.1.16, 1.2.1.24 | JHFHOD_03520 | -
Succinate-semialdehyde dehydrogenase (NADP) | H2O + NADP+ + Succinic semialdehyde -> 2 H+ + NADPH + Succinate | cytosol | 1.2.1.16, 1.2.1.79 | JHFHOD_01518 or JHFHOD_02614 | -
Carbamoyl-phosphate synthase (glutamine-hydrolysing) | 2 ATP + L-Glutamine + H2O + Bicarbonate -> 2 ADP + Carbamoyl phosphate + L-Glutamate + 2 H+ + Phosphate | cytosol | 6.3.5.5 | JHFHOD_02102 or JHFHOD_02801 or (JHFHOD_02102 and JHFHOD_02801) or JHFHOD_02801 | -
L hydroxyproline reductase  NAD | L 1 Pyrroline 3 hydroxy 5 carboxylate + 2 H+ + NADH -> Trans 4 Hydroxy L proline + NAD+ | cytosol | 1.5.1.12, 1.5.1.2 | JHFHOD_03047 | -
L hydroxyproline reductase  NADP | L 1 Pyrroline 3 hydroxy 5 carboxylate + 2 H+ + NADPH <-> Trans 4 Hydroxy L proline + NADP+ | cytosol | 1.5.1.12, 1.5.1.2 | JHFHOD_03047 | -
L-1-pyrroline-3-hydroxy-5-carboxylate dehydrogenase | L 1 Pyrroline 3 hydroxy 5 carboxylate + 2 H2O + NAD+ -> L erythro 4 Hydroxyglutamate + H+ + NADH | cytosol | 1.2.1.88, 1.5.1.12 | JHFHOD_02614 | -
L erythro 4 Hydroxyglutamate2 oxoglutarate aminotransferase | 2-Oxoglutarate + L erythro 4 Hydroxyglutamate -> 4 Hydroxy 2 oxoglutarate + L-Glutamate | cytosol | 2.6.1.23 | JHFHOD_04720 | -

Genes: JHFHOD_05015, JHFHOD_00225, JHFHOD_02614, JHFHOD_03220, JHFHOD_04415, JHFHOD_03664, JHFHOD_04416, JHFHOD_05541, JHFHOD_03244, JHFHOD_04413, JHFHOD_00451, JHFHOD_02471, JHFHOD_04412, JHFHOD_04752, JHFHOD_04417, JHFHOD_04411, JHFHOD_02102, JHFHOD_02801, JHFHOD_04720, JHFHOD_04198, JHFHOD_04197, JHFHOD_03047, JHFHOD_00125, JHFHOD_04414, JHFHOD_00553, JHFHOD_00644, JHFHOD_04007, JHFHOD_03520, JHFHOD_01518